One subsystem of Model Exported from COBRA Toolbox (hongzhonglu/yeast_GEM_multi_omics_analysis), a genome-scale metabolic model of Saccharomyces cerevisiae S288C: 64 reactions and 11 genes.

1. 4PP-IP5 depyrophosphorylation to IP6
   4-diphospho-1D-myo-inositol pentakisphosphate + H2O => H+ + myo-inositol hexakisphosphate + phosphate  (cytoplasm)
   Genes: VIP1 [YLR410W] or DDP1 [YOR163W]
   Note: model.S(601,56) curated (PR #222) | rxnDirection curated (PR #227)

2. 5-diphosphoinositol-1,2,3,4,6-pentakisphosphate diphosphohydrolase
   5-diphospho-1D-myo-inositol pentakisphosphate + H2O => H+ + myo-inositol hexakisphosphate + phosphate  (cytoplasm)
   Genes: DDP1 [YOR163W]
   Note: model.S(601,65) curated (PR #222)

3. 6PP-IP5 depyrophosphorylation to IP6
   6-diphospho-1D-myo-inositol pentakisphosphate + H2O => H+ + myo-inositol hexakisphosphate + phosphate  (cytoplasm)
   Genes: VIP1 [YLR410W] or DDP1 [YOR163W]
   Note: model.S(601,75) curated (PR #222) | rxnDirection curated (PR #227)

4. diphosphoinositol-1,3,4,6-tetrakisphosphate diphosphohydrolase
   5,6-bis(diphospho)-1D-myo-inositol tetrakisphosphate + 3 H2O => 3 H+ + myo-inositol 1,3,4,5,6-pentakisphosphate + 3 phosphate  (cytoplasm)
   Genes: DDP1 [YOR163W]
   Note: model.S(601,314) curated (PR #222)

5. myo-inositol-1-phosphate synthase
   D-glucose 6-phosphate => 1D-myo-inositol 1-phosphate  (cytoplasm)
   Genes: INO1 [YJL153C]

6. myo-inositol 1-phosphatase
   1D-myo-inositol 1-phosphate + H2O => myo-inositol + phosphate  (cytoplasm)
   Genes: INM2 [YDR287W] or INM1 [YHR046C]

7. PI synthase (1-16:0, 2-16:1), ER membrane
   CDP-diacylglycerol (1-16:0, 2-16:1) + myo-inositol => 2 H+ + CMP + 1-phosphatidyl-1D-myo-inositol (1-16:0, 2-16:1)  (cytoplasm)
   Genes: PIS1 [YPR113W]
   Note: model.S(1281,1146) curated (PR #222)

8. PI synthase (1-16:1, 2-16:1), ER membrane
   CDP-diacylglycerol (1-16:1, 2-16:1) + myo-inositol => 2 H+ + CMP + 1-phosphatidyl-1D-myo-inositol (1-16:1, 2-16:1)  (cytoplasm)
   Genes: PIS1 [YPR113W]
   Note: model.S(1281,1147) curated (PR #222)

9. PI synthase (1-18:0, 2-16:1), ER membrane
   CDP-diacylglycerol (1-18:0, 2-16:1) + myo-inositol => 2 H+ + CMP + 1-phosphatidyl-1D-myo-inositol (1-18:0, 2-16:1)  (cytoplasm)
   Genes: PIS1 [YPR113W]
   Note: model.S(1281,1148) curated (PR #222)

10. PI synthase (1-18:1, 2-16:1), ER membrane
   CDP-diacylglycerol (1-18:1, 2-16:1) + myo-inositol => 2 H+ + CMP + 1-phosphatidyl-1D-myo-inositol (1-18:1, 2-16:1)  (cytoplasm)
   Genes: PIS1 [YPR113W]
   Note: model.S(1281,1149) curated (PR #222)

11. PI synthase (1-16:0, 2-18:1), ER membrane
   CDP-diacylglycerol (1-16:0, 2-18:1) + myo-inositol => 2 H+ + CMP + 1-phosphatidyl-1D-myo-inositol (1-16:0, 2-18:1)  (cytoplasm)
   Genes: PIS1 [YPR113W]
   Note: model.S(1281,1150) curated (PR #222)

12. PI synthase (1-16:1, 2-18:1), ER membrane
   CDP-diacylglycerol (1-16:1, 2-18:1) + myo-inositol => 2 H+ + CMP + 1-phosphatidyl-1D-myo-inositol (1-16:1, 2-18:1)  (cytoplasm)
   Genes: PIS1 [YPR113W]
   Note: model.S(1281,1151) curated (PR #222)

13. PI synthase (1-18:0, 2-18:1), ER membrane
   CDP-diacylglycerol (1-18:0, 2-18:1) + myo-inositol => 2 H+ + CMP + 1-phosphatidyl-1D-myo-inositol (1-18:0, 2-18:1)  (cytoplasm)
   Genes: PIS1 [YPR113W]
   Note: model.S(1281,1152) curated (PR #222)

14. PI synthase (1-18:1, 2-18:1), ER membrane
   CDP-diacylglycerol (1-18:1, 2-18:1) + myo-inositol => 2 H+ + CMP + 1-phosphatidyl-1D-myo-inositol (1-18:1, 2-18:1)  (cytoplasm)
   Genes: PIS1 [YPR113W]
   Note: model.S(1281,1153) curated (PR #222)

15. phosphatidylinositol 4-kinase (1-16:0, 2-16:1), cell envelope
   H+ + ATP + 1-phosphatidyl-1D-myo-inositol (1-16:0, 2-16:1) => ADP + 1-phosphatidyl-1D-myo-inositol 4-phosphate (1-16:0, 2-16:1)  (cytoplasm)
   Genes: LSB6 [YJL100W] or STT4 [YLR305C]
   Note: model.S(600,1504) curated (PR #222)

16. phosphatidylinositol 4-kinase (1-16:1, 2-16:1), cell envelope
   H+ + ATP + 1-phosphatidyl-1D-myo-inositol (1-16:1, 2-16:1) => ADP + 1-phosphatidyl-1D-myo-inositol 4-phosphate (1-16:1, 2-16:1)  (cytoplasm)
   Genes: LSB6 [YJL100W] or STT4 [YLR305C]
   Note: model.S(600,1505) curated (PR #222)

17. phosphatidylinositol 4-kinase (1-18:0, 2-16:1), cell envelope
   H+ + ATP + 1-phosphatidyl-1D-myo-inositol (1-18:0, 2-16:1) => ADP + 1-phosphatidyl-1D-myo-inositol 4-phosphate (1-18:0, 2-16:1)  (cytoplasm)
   Genes: LSB6 [YJL100W] or STT4 [YLR305C]
   Note: model.S(600,1506) curated (PR #222)

18. phosphatidylinositol 4-kinase (1-18:1, 2-16:1), cell envelope
   H+ + ATP + 1-phosphatidyl-1D-myo-inositol (1-18:1, 2-16:1) => ADP + 1-phosphatidyl-1D-myo-inositol 4-phosphate (1-18:1, 2-16:1)  (cytoplasm)
   Genes: LSB6 [YJL100W] or STT4 [YLR305C]
   Note: model.S(600,1507) curated (PR #222)

19. phosphatidylinositol 4-kinase (1-16:0, 2-18:1), cell envelope
   H+ + ATP + 1-phosphatidyl-1D-myo-inositol (1-16:0, 2-18:1) => ADP + 1-phosphatidyl-1D-myo-inositol 4-phosphate (1-16:0, 2-18:1)  (cytoplasm)
   Genes: LSB6 [YJL100W] or STT4 [YLR305C]
   Note: model.S(600,1508) curated (PR #222)

20. phosphatidylinositol 4-kinase (1-16:1, 2-18:1), cell envelope
   H+ + ATP + 1-phosphatidyl-1D-myo-inositol (1-16:1, 2-18:1) => ADP + 1-phosphatidyl-1D-myo-inositol 4-phosphate (1-16:1, 2-18:1)  (cytoplasm)
   Genes: LSB6 [YJL100W] or STT4 [YLR305C]
   Note: model.S(600,1509) curated (PR #222)

21. phosphatidylinositol 4-kinase (1-18:0, 2-18:1), cell envelope
   H+ + ATP + 1-phosphatidyl-1D-myo-inositol (1-18:0, 2-18:1) => ADP + 1-phosphatidyl-1D-myo-inositol 4-phosphate (1-18:0, 2-18:1)  (cytoplasm)
   Genes: LSB6 [YJL100W] or STT4 [YLR305C]
   Note: model.S(600,1510) curated (PR #222)

22. phosphatidylinositol 4-kinase (1-18:1, 2-18:1), cell envelope
   H+ + ATP + 1-phosphatidyl-1D-myo-inositol (1-18:1, 2-18:1) => ADP + 1-phosphatidyl-1D-myo-inositol 4-phosphate (1-18:1, 2-18:1)  (cytoplasm)
   Genes: LSB6 [YJL100W] or STT4 [YLR305C]
   Note: model.S(600,1511) curated (PR #222)

23. PI 4-P 5-kinase (1-18:1, 2-18:1), cell envelope
   H+ + ATP + 1-phosphatidyl-1D-myo-inositol 4-phosphate (1-18:1, 2-18:1) => ADP + 1-phosphatidyl-1D-myo-inositol 4,5-bisphosphate (1-18:1, 2-18:1)  (cytoplasm)
   Genes: MSS4 [YDR208W]
   Note: model.S(600,1559) curated (PR #222)

24. PI 4-P 5-kinase (1-16:0, 2-18:1), nucleus
   ATP + H+ + 1-phosphatidyl-1D-myo-inositol 4-phosphate (1-16:0, 2-18:1) => ADP + 1-phosphatidyl-1D-myo-inositol 4,5-bisphosphate (1-16:0, 2-18:1)  (cytoplasm)
   Genes: MSS4 [YDR208W]
   Note: model.S(607,1548) curated (PR #222)

25. PI 3-P phosphatase (1-16:0, 2-16:1), ER membrane
   H2O + 1-phosphatidyl-1D-myo-inositol 3-phosphate (1-16:0, 2-16:1) => 2 H+ + phosphate + 1-phosphatidyl-1D-myo-inositol (1-16:0, 2-16:1)  (cytoplasm)
   Genes: SAC1 [YKL212W]
   Note: model.S(1281,1802) curated (PR #222)

26. PI 3-P phosphatase (1-16:1, 2-16:1), ER membrane
   H2O + 1-phosphatidyl-1D-myo-inositol 3-phosphate (1-16:1, 2-16:1) => 2 H+ + phosphate + 1-phosphatidyl-1D-myo-inositol (1-16:1, 2-16:1)  (cytoplasm)
   Genes: SAC1 [YKL212W]
   Note: model.S(1281,1803) curated (PR #222)

27. PI 3-P phosphatase (1-18:0, 2-16:1), ER membrane
   H2O + 1-phosphatidyl-1D-myo-inositol 3-phosphate (1-18:0, 2-16:1) => 2 H+ + phosphate + 1-phosphatidyl-1D-myo-inositol (1-18:0, 2-16:1)  (cytoplasm)
   Genes: SAC1 [YKL212W]
   Note: model.S(1281,1804) curated (PR #222)

28. PI 3-P phosphatase (1-18:1, 2-16:1), ER membrane
   H2O + 1-phosphatidyl-1D-myo-inositol 3-phosphate (1-18:1, 2-16:1) => 2 H+ + phosphate + 1-phosphatidyl-1D-myo-inositol (1-18:1, 2-16:1)  (cytoplasm)
   Genes: SAC1 [YKL212W]
   Note: model.S(1281,1805) curated (PR #222)

29. PI 3-P phosphatase (1-16:0, 2-18:1), ER membrane
   H2O + 1-phosphatidyl-1D-myo-inositol 3-phosphate (1-16:0, 2-18:1) => 2 H+ + phosphate + 1-phosphatidyl-1D-myo-inositol (1-16:0, 2-18:1)  (cytoplasm)
   Genes: SAC1 [YKL212W]
   Note: model.S(1281,1806) curated (PR #222)

30. PI 3-P phosphatase (1-16:1, 2-18:1), ER membrane
   H2O + 1-phosphatidyl-1D-myo-inositol 3-phosphate (1-16:1, 2-18:1) => 2 H+ + phosphate + 1-phosphatidyl-1D-myo-inositol (1-16:1, 2-18:1)  (cytoplasm)
   Genes: SAC1 [YKL212W]
   Note: model.S(1281,1807) curated (PR #222)

31. PI 3-P phosphatase (1-18:0, 2-18:1), ER membrane
   H2O + 1-phosphatidyl-1D-myo-inositol 3-phosphate (1-18:0, 2-18:1) => 2 H+ + phosphate + 1-phosphatidyl-1D-myo-inositol (1-18:0, 2-18:1)  (cytoplasm)
   Genes: SAC1 [YKL212W]
   Note: model.S(1281,1808) curated (PR #222)

32. PI 3-P phosphatase (1-18:1, 2-18:1), ER membrane
   H2O + 1-phosphatidyl-1D-myo-inositol 3-phosphate (1-18:1, 2-18:1) => 2 H+ + phosphate + 1-phosphatidyl-1D-myo-inositol (1-18:1, 2-18:1)  (cytoplasm)
   Genes: SAC1 [YKL212W]
   Note: model.S(1281,1809) curated (PR #222)

33. PI 3-P phosphatase (1-16:0, 2-16:1), Golgi membrane
   H2O + 1-phosphatidyl-1D-myo-inositol 3-phosphate (1-16:0, 2-16:1) => phosphate + 2 H+ + 1-phosphatidyl-1D-myo-inositol (1-16:0, 2-16:1)  (cytoplasm)
   Genes: SAC1 [YKL212W]
   Note: model.S(1640,1810) curated (PR #222)

34. PI 3-P phosphatase (1-16:1, 2-16:1), Golgi membrane
   H2O + 1-phosphatidyl-1D-myo-inositol 3-phosphate (1-16:1, 2-16:1) => phosphate + 2 H+ + 1-phosphatidyl-1D-myo-inositol (1-16:1, 2-16:1)  (cytoplasm)
   Genes: SAC1 [YKL212W]
   Note: model.S(1640,1811) curated (PR #222)

35. PI 3-P phosphatase (1-18:0, 2-16:1), Golgi membrane
   H2O + 1-phosphatidyl-1D-myo-inositol 3-phosphate (1-18:0, 2-16:1) => phosphate + 2 H+ + 1-phosphatidyl-1D-myo-inositol (1-18:0, 2-16:1)  (cytoplasm)
   Genes: SAC1 [YKL212W]
   Note: model.S(1640,1812) curated (PR #222)

36. PI 3-P phosphatase (1-18:1, 2-16:1), Golgi membrane
   H2O + 1-phosphatidyl-1D-myo-inositol 3-phosphate (1-18:1, 2-16:1) => phosphate + 2 H+ + 1-phosphatidyl-1D-myo-inositol (1-18:1, 2-16:1)  (cytoplasm)
   Genes: SAC1 [YKL212W]
   Note: model.S(1640,1813) curated (PR #222)

37. PI 3-P phosphatase (1-16:0, 2-18:1), Golgi membrane
   H2O + 1-phosphatidyl-1D-myo-inositol 3-phosphate (1-16:0, 2-18:1) => phosphate + 2 H+ + 1-phosphatidyl-1D-myo-inositol (1-16:0, 2-18:1)  (cytoplasm)
   Genes: SAC1 [YKL212W]
   Note: model.S(1640,1814) curated (PR #222)

38. PI 3-P phosphatase (1-16:1, 2-18:1), Golgi membrane
   H2O + 1-phosphatidyl-1D-myo-inositol 3-phosphate (1-16:1, 2-18:1) => phosphate + 2 H+ + 1-phosphatidyl-1D-myo-inositol (1-16:1, 2-18:1)  (cytoplasm)
   Genes: SAC1 [YKL212W]
   Note: model.S(1640,1815) curated (PR #222)

39. PI 3-P phosphatase (1-18:0, 2-18:1), Golgi membrane
   H2O + 1-phosphatidyl-1D-myo-inositol 3-phosphate (1-18:0, 2-18:1) => phosphate + 2 H+ + 1-phosphatidyl-1D-myo-inositol (1-18:0, 2-18:1)  (cytoplasm)
   Genes: SAC1 [YKL212W]
   Note: model.S(1640,1816) curated (PR #222)

40. PI 3-P phosphatase (1-18:1, 2-18:1), Golgi membrane
   H2O + 1-phosphatidyl-1D-myo-inositol 3-phosphate (1-18:1, 2-18:1) => phosphate + 2 H+ + 1-phosphatidyl-1D-myo-inositol (1-18:1, 2-18:1)  (cytoplasm)
   Genes: SAC1 [YKL212W]
   Note: model.S(1640,1817) curated (PR #222)

41. PI 4-P phosphatase (1-16:0, 2-16:1), Golgi membrane
   H2O + 1-phosphatidyl-1D-myo-inositol 4-phosphate (1-16:0, 2-16:1) => phosphate + 2 H+ + 1-phosphatidyl-1D-myo-inositol (1-16:0, 2-16:1)  (cytoplasm)
   Genes: SAC1 [YKL212W]
   Note: model.S(1640,1842) curated (PR #222)

42. PI 4-P phosphatase (1-16:1, 2-16:1), Golgi membrane
   H2O + 1-phosphatidyl-1D-myo-inositol 4-phosphate (1-16:1, 2-16:1) => phosphate + 2 H+ + 1-phosphatidyl-1D-myo-inositol (1-16:1, 2-16:1)  (cytoplasm)
   Genes: SAC1 [YKL212W]
   Note: model.S(1640,1843) curated (PR #222)

43. PI 4-P phosphatase (1-18:0, 2-16:1), Golgi membrane
   H2O + 1-phosphatidyl-1D-myo-inositol 4-phosphate (1-18:0, 2-16:1) => phosphate + 2 H+ + 1-phosphatidyl-1D-myo-inositol (1-18:0, 2-16:1)  (cytoplasm)
   Genes: SAC1 [YKL212W]
   Note: model.S(1640,1844) curated (PR #222)

44. PI 4-P phosphatase (1-18:1, 2-16:1), Golgi membrane
   H2O + 1-phosphatidyl-1D-myo-inositol 4-phosphate (1-18:1, 2-16:1) => phosphate + 2 H+ + 1-phosphatidyl-1D-myo-inositol (1-18:1, 2-16:1)  (cytoplasm)
   Genes: SAC1 [YKL212W]
   Note: model.S(1640,1845) curated (PR #222)

45. PI 4-P phosphatase (1-16:0, 2-18:1), Golgi membrane
   H2O + 1-phosphatidyl-1D-myo-inositol 4-phosphate (1-16:0, 2-18:1) => phosphate + 2 H+ + 1-phosphatidyl-1D-myo-inositol (1-16:0, 2-18:1)  (cytoplasm)
   Genes: SAC1 [YKL212W]
   Note: model.S(1640,1846) curated (PR #222)

46. PI 4-P phosphatase (1-16:1, 2-18:1), Golgi membrane
   H2O + 1-phosphatidyl-1D-myo-inositol 4-phosphate (1-16:1, 2-18:1) => phosphate + 2 H+ + 1-phosphatidyl-1D-myo-inositol (1-16:1, 2-18:1)  (cytoplasm)
   Genes: SAC1 [YKL212W]
   Note: model.S(1640,1847) curated (PR #222)

47. PI 4-P phosphatase (1-18:0, 2-18:1), Golgi membrane
   H2O + 1-phosphatidyl-1D-myo-inositol 4-phosphate (1-18:0, 2-18:1) => phosphate + 2 H+ + 1-phosphatidyl-1D-myo-inositol (1-18:0, 2-18:1)  (cytoplasm)
   Genes: SAC1 [YKL212W]
   Note: model.S(1640,1848) curated (PR #222)

48. PI 4-P phosphatase (1-18:1, 2-18:1), Golgi membrane
   H2O + 1-phosphatidyl-1D-myo-inositol 4-phosphate (1-18:1, 2-18:1) => phosphate + 2 H+ + 1-phosphatidyl-1D-myo-inositol (1-18:1, 2-18:1)  (cytoplasm)
   Genes: SAC1 [YKL212W]
   Note: model.S(1640,1849) curated (PR #222)

49. PI 4,5-P2 phosphatase (1-16:0, 2-16:1), ER membrane
   H2O + 1-phosphatidyl-1D-myo-inositol 4,5-bisphosphate (1-16:0, 2-16:1) => 2 H+ + phosphate + 1-phosphatidyl-1D-myo-inositol 4-phosphate (1-16:0, 2-16:1)  (cytoplasm)
   Genes: INP54 [YOL065C]
   Note: model.S(1281,1882) curated (PR #222)

50. PI 4-P phosphatase (1-16:0, 2-16:1), ER membrane
   H2O + 1-phosphatidyl-1D-myo-inositol 4-phosphate (1-16:0, 2-16:1) => 2 H+ + phosphate + 1-phosphatidyl-1D-myo-inositol (1-16:0, 2-16:1)  (cytoplasm)
   Genes: SAC1 [YKL212W]
   Note: model.S(1281,1834) curated (PR #222)

51. PI 4,5-P2 phosphatase (1-16:1, 2-16:1), ER membrane
   H2O + 1-phosphatidyl-1D-myo-inositol 4,5-bisphosphate (1-16:1, 2-16:1) => 2 H+ + phosphate + 1-phosphatidyl-1D-myo-inositol 4-phosphate (1-16:1, 2-16:1)  (cytoplasm)
   Genes: INP54 [YOL065C]
   Note: model.S(1281,1883) curated (PR #222)

52. PI 4-P phosphatase (1-16:1, 2-16:1), ER membrane
   H2O + 1-phosphatidyl-1D-myo-inositol 4-phosphate (1-16:1, 2-16:1) => 2 H+ + phosphate + 1-phosphatidyl-1D-myo-inositol (1-16:1, 2-16:1)  (cytoplasm)
   Genes: SAC1 [YKL212W]
   Note: model.S(1281,1835) curated (PR #222)

53. PI 4,5-P2 phosphatase (1-18:0, 2-16:1), ER membrane
   H2O + 1-phosphatidyl-1D-myo-inositol 4,5-bisphosphate (1-18:0, 2-16:1) => 2 H+ + phosphate + 1-phosphatidyl-1D-myo-inositol 4-phosphate (1-18:0, 2-16:1)  (cytoplasm)
   Genes: INP54 [YOL065C]
   Note: model.S(1281,1884) curated (PR #222)

54. PI 4-P phosphatase (1-18:0, 2-16:1), ER membrane
   H2O + 1-phosphatidyl-1D-myo-inositol 4-phosphate (1-18:0, 2-16:1) => 2 H+ + phosphate + 1-phosphatidyl-1D-myo-inositol (1-18:0, 2-16:1)  (cytoplasm)
   Genes: SAC1 [YKL212W]
   Note: model.S(1281,1836) curated (PR #222)

55. PI 4,5-P2 phosphatase (1-18:1, 2-16:1), ER membrane
   H2O + 1-phosphatidyl-1D-myo-inositol 4,5-bisphosphate (1-18:1, 2-16:1) => 2 H+ + phosphate + 1-phosphatidyl-1D-myo-inositol 4-phosphate (1-18:1, 2-16:1)  (cytoplasm)
   Genes: INP54 [YOL065C]
   Note: model.S(1281,1885) curated (PR #222)

56. PI 4-P phosphatase (1-18:1, 2-16:1), ER membrane
   H2O + 1-phosphatidyl-1D-myo-inositol 4-phosphate (1-18:1, 2-16:1) => 2 H+ + phosphate + 1-phosphatidyl-1D-myo-inositol (1-18:1, 2-16:1)  (cytoplasm)
   Genes: SAC1 [YKL212W]
   Note: model.S(1281,1837) curated (PR #222)

57. PI 4,5-P2 phosphatase (1-16:0, 2-18:1), ER membrane
   H2O + 1-phosphatidyl-1D-myo-inositol 4,5-bisphosphate (1-16:0, 2-18:1) => 2 H+ + phosphate + 1-phosphatidyl-1D-myo-inositol 4-phosphate (1-16:0, 2-18:1)  (cytoplasm)
   Genes: INP54 [YOL065C]
   Note: model.S(1281,1886) curated (PR #222)

58. PI 4-P phosphatase (1-16:0, 2-18:1), ER membrane
   H2O + 1-phosphatidyl-1D-myo-inositol 4-phosphate (1-16:0, 2-18:1) => 2 H+ + phosphate + 1-phosphatidyl-1D-myo-inositol (1-16:0, 2-18:1)  (cytoplasm)
   Genes: SAC1 [YKL212W]
   Note: model.S(1281,1838) curated (PR #222)

59. PI 4,5-P2 phosphatase (1-16:1, 2-18:1), ER membrane
   H2O + 1-phosphatidyl-1D-myo-inositol 4,5-bisphosphate (1-16:1, 2-18:1) => 2 H+ + phosphate + 1-phosphatidyl-1D-myo-inositol 4-phosphate (1-16:1, 2-18:1)  (cytoplasm)
   Genes: INP54 [YOL065C]
   Note: model.S(1281,1887) curated (PR #222)

60. PI 4-P phosphatase (1-16:1, 2-18:1), ER membrane
   H2O + 1-phosphatidyl-1D-myo-inositol 4-phosphate (1-16:1, 2-18:1) => 2 H+ + phosphate + 1-phosphatidyl-1D-myo-inositol (1-16:1, 2-18:1)  (cytoplasm)
   Genes: SAC1 [YKL212W]
   Note: model.S(1281,1839) curated (PR #222)

61. PI 4,5-P2 phosphatase (1-18:0, 2-18:1), ER membrane
   H2O + 1-phosphatidyl-1D-myo-inositol 4,5-bisphosphate (1-18:0, 2-18:1) => 2 H+ + phosphate + 1-phosphatidyl-1D-myo-inositol 4-phosphate (1-18:0, 2-18:1)  (cytoplasm)
   Genes: INP54 [YOL065C]
   Note: model.S(1281,1888) curated (PR #222)

62. PI 4-P phosphatase (1-18:0, 2-18:1), ER membrane
   H2O + 1-phosphatidyl-1D-myo-inositol 4-phosphate (1-18:0, 2-18:1) => 2 H+ + phosphate + 1-phosphatidyl-1D-myo-inositol (1-18:0, 2-18:1)  (cytoplasm)
   Genes: SAC1 [YKL212W]
   Note: model.S(1281,1840) curated (PR #222)

63. PI 4,5-P2 phosphatase (1-18:1, 2-18:1), ER membrane
   H2O + 1-phosphatidyl-1D-myo-inositol 4,5-bisphosphate (1-18:1, 2-18:1) => 2 H+ + phosphate + 1-phosphatidyl-1D-myo-inositol 4-phosphate (1-18:1, 2-18:1)  (cytoplasm)
   Genes: INP54 [YOL065C]
   Note: model.S(1281,1889) curated (PR #222)

64. PI 4-P phosphatase (1-18:1, 2-18:1), ER membrane
   H2O + 1-phosphatidyl-1D-myo-inositol 4-phosphate (1-18:1, 2-18:1) => 2 H+ + phosphate + 1-phosphatidyl-1D-myo-inositol (1-18:1, 2-18:1)  (cytoplasm)
   Genes: SAC1 [YKL212W]
   Note: model.S(1281,1841) curated (PR #222)

Subsystem: Inositol phosphate metabolism